Path2Models BMID000000142011: Reactions with no subsystem (part 3 of 7)
Organism: Herbaspirillum seropedicae (strain SmR1)
883 reactions and 735 genes.

267. MNXR63930_i, EC 6.2.1.20
   ATP + fatty acid anion + holo-[acyl-carrier protein] <=> diphosphate(3-) + AMP + a 2,3,4-saturated fatty acyl-[acp]  (intracellular)
   Genes: MetaCyc_GCTT_3302_MONOMER

268. MNXR20331_i, EC 1.3.1.10
   H(+) + a trans-2-enoyl-[acyl-carrier protein] + NADPH <=> NADP(+) + a 2,3,4-saturated fatty acyl-[acp]  (intracellular)

269. MNXR63931_i, EC 2.3.1.51
   a 1,2-diacylglycerol-3-phosphate + holo-[acyl-carrier protein] <=> 1-acyl-sn-glycerol 3-phosphate + a 2,3,4-saturated fatty acyl-[acp]  (intracellular)
   Genes: MetaCyc_GCTT_77_MONOMER or MetaCyc_GCTT_470_MONOMER or MetaCyc_GCTT_714_MONOMER or MetaCyc_GCTT_3702_MONOMER

270. acyl-ACP:sn-glycerol-3-phosphate 1-O-acyltransferase (MNXR61130_i), EC 2.3.1.15
   sn-glycerol 3-phosphate(2-) + acyl-[acyl-carrier protein] <=> 1-acyl-sn-glycerol 3-phosphate + holo-[acyl-carrier protein]  (intracellular)

271. acyl-ACP:1-acyl-sn-glycerol-3-phosphate 2-O-acyltransferase (MNXR61131_i), EC 2.3.1.51
   a 1,2-diacylglycerol-3-phosphate + holo-[acyl-carrier protein] <=> 1-acyl-sn-glycerol 3-phosphate + acyl-[acyl-carrier protein]  (intracellular)
   Genes: MetaCyc_GCTT_77_MONOMER or MetaCyc_GCTT_470_MONOMER or MetaCyc_GCTT_714_MONOMER or MetaCyc_GCTT_3702_MONOMER

272. acyl-[acyl-carrier-protein]:NAD+ oxidoreductase (MNXR56671_i), EC 1.3.1.9
   H(+) + NADH(2-) + a trans-2-enoyl-[acyl-carrier protein] <=> NAD(+) + acyl-[acyl-carrier protein]  (intracellular)
   Genes: MetaCyc_GCTT_2406_MONOMER or MetaCyc_GCTT_3424_MONOMER

273. MNXR61508_i, EC 2.3.1.41
   CO(2) + a 3-oxoacyl-[acp] + holo-[acyl-carrier protein] <=> a malonyl-[acp] + acyl-[acyl-carrier protein]  (intracellular)
   Genes: MetaCyc_GCTT_1923_MONOMER or MetaCyc_GCTT_1927_MONOMER or MetaCyc_GCTT_3714_MONOMER or MetaCyc_GCTT_3716_MONOMER or MetaCyc_GCTT_4208_MONOMER

274. MNXR64084_i, EC 2.3.1.41
   a cis-delta15-C34:1-[acp] + a malonyl-[acp] <=> a cis-delta17-3-oxo-C36:1-[acp] + CO(2) + holo-[acyl-carrier protein]  (intracellular)
   Genes: MetaCyc_GCTT_1923_MONOMER or MetaCyc_GCTT_1927_MONOMER or MetaCyc_GCTT_3714_MONOMER or MetaCyc_GCTT_3716_MONOMER or MetaCyc_GCTT_4208_MONOMER

275. MNXR64086_i, EC 1.1.1.100
   H(+) + a cis-delta17-3-oxo-C36:1-[acp] + NADPH <=> a cis-delta17-3-hydroxyC36:1-[acp] + NADP(+)  (intracellular)
   Genes: MetaCyc_GCTT_511_MONOMER or MetaCyc_GCTT_584_MONOMER or MetaCyc_GCTT_1109_MONOMER or MetaCyc_GCTT_1263_MONOMER or MetaCyc_GCTT_1348_MONOMER or MetaCyc_GCTT_1925_MONOMER or MetaCyc_GCTT_2554_MONOMER or MetaCyc_GCTT_2803_MONOMER or MetaCyc_GCTT_3497_MONOMER or MetaCyc_GCTT_3715_MONOMER or MetaCyc_GCTT_3816_MONOMER or MetaCyc_GCTT_4463_MONOMER

276. D-Gluconate:NADP+ 5-oxidoreductase (MNXR7181_i), EC 1.1.1.69
   H(+) + NADPH + 5-dehydro-D-gluconate <=> D-gluconate + NADP(+)  (intracellular)
   Genes: MetaCyc_GCTT_1093_MONOMER

277. Octadecanal alkane-lyase (MNXR8543_i), EC 4.1.99.5
   H2O + heptadecane + formate + 2 NADP(+) <=> H(+) + octadecanal + dioxygen + 2 NADPH  (intracellular)

278. MNXR62898_i, EC 4.1.99.-
   H2O + octadecanal <=> H(+) + heptadecane + formate  (intracellular)

279. glycinamide ribonucleotide transformylase (MNXR2552_i), EC 2.1.2.-
   H(+) + N(2)-formyl-N(1)-(5-phospho-D-ribosyl)glycinamide(2-) + ADP + phosphate <=> ATP + formate + N(1)-(5-phospho-D-ribosyl)glycinamide(1-)  (intracellular)
   Genes: MetaCyc_GCTT_2221_MONOMER

280. GTP 7,8-8,9-dihydrolase (MNXR2834_i), EC 3.5.4.16
   H2O + GTP <=> H(+) + formate + 7,8-dihydroneopterin 3'-triphosphate(4-)  (intracellular)
   Genes: MetaCyc_GCTT_4746_MONOMER

281. MNXR37985_i
   H2O + 4-deoxy-4-formamido-α-L-arabinopyranosyl ditrans,octacis-undecaprenyl phosphate <=> 4-amino-4-deoxy-alpha-L-arabinopyranosyl ditrans,octacis-undecaprenyl phosphate + formate  (intracellular)

282. MNXR63857_i, EC 2.4.2.43
   2 4-amino-4-deoxy-alpha-L-arabinopyranosyl ditrans,octacis-undecaprenyl phosphate + Kdo2-lipid A(6-) <=> (beta-L-Ara4N)2-(KDO)2-lipid A(2-) + 2 ditrans,octacis-undecaprenyl phosphate  (intracellular)
   Genes: MetaCyc_GCTT_3963_MONOMER

283. MNXR37391_i, EC 2.7.8.13
   ditrans,octacis-undecaprenyl phosphate + UDP-N-acetylmuramoyl-L-alanyl-γ-D-glutamyl-L-lysyl-D-alanine <=> N-acetylmuramoyl-L-alanyl-γ-D-glutamyl-L-lysyl- D-alanyl-diphosphoundecaprenol + UMP(2-)  (intracellular)
   Genes: MetaCyc_GCTT_333_MONOMER

284. RXN-14025
   UMP(2-) + H2O <=> uridine + phosphate  (intracellular)

285. MNXR6175_i, EC 3.2.2.3
   H2O + uridine <=> uracil + aldehydo-D-ribose  (intracellular)

286. MNXR24255_i
   beta-D-ribose <=> aldehydo-D-ribose  (intracellular)

287. MNXR62118_i, EC 2.7.1.15
   H(+) + ADP + D-ribose 5-phosphate <=> aldehydo-D-ribose + ATP  (intracellular)
   Genes: MetaCyc_GCTT_1020_MONOMER or MetaCyc_GCTT_2297_MONOMER

288. MNXR5507_i, EC 3.2.2.-
   H2O + cytidine <=> aldehydo-D-ribose + cytosine  (intracellular)

289. MNXR21191_i, EC 3.2.2.28
   uracil + a DNA containing abasic site <=> a DNA containing a mismatch + H2O  (intracellular)
   Genes: MetaCyc_GCTT_1795_MONOMER

290. MNXR21192_i, EC 3.2.2.29
   thymine + a DNA containing abasic site <=> a DNA containing a mismatch + H2O  (intracellular)
   Genes: MetaCyc_GCTT_1795_MONOMER

291. MNXR24137_i, EC 3.2.2.27
   uracil + an AP(apurinic or apyrimidinic) site created by glycosylic bond cleavage <=> a DNA with uracil  (intracellular)
   Genes: MetaCyc_GCTT_2147_MONOMER or MetaCyc_GCTT_3159_MONOMER

292. MNXR36198_i, EC 2.7.8.13
   UDP-N-acetylmuramoyl-L-alanyl-gamma-D-glutamyl-L-lysyl-D-alanyl-D-alanine(3-) + ditrans,octacis-undecaprenyl phosphate <=> undecaprenyldiphosphonato-N-acetylmuramoyl-L-alanyl-D-gamma-glutamyl-L-lysyl-D-alanyl-D-alanine + UMP(2-)  (intracellular)
   Genes: MetaCyc_GCTT_333_MONOMER

293. MNXR62269_i, EC 2.7.8.-
   UDP-N-acetylmuramoyl-L-alanyl-D-glutamyl-6-carboxy-L-lysyl-D-alanyl-D-alanine + trans,octacis-decaprenyl phosphate <=> N-acetylmuramoyl-pentapeptide-diphospho-decaprenol + UMP(2-)  (intracellular)
   Genes: MetaCyc_GCTT_333_MONOMER

294. MNXR62270_i, EC 2.4.1.227
   H(+) + N-acetylglucosamine--N-acetylmuramyl-(pentapeptide) pyrophosphoryl-decaprenol + UDP <=> N-acetylmuramoyl-pentapeptide-diphospho-decaprenol + UDP-N-acetyl-alpha-D-glucosamine(2-)  (intracellular)
   Genes: MetaCyc_GCTT_336_MONOMER

295. MNXR61538_i, EC 2.4.1.150
   H(+) + UDP + N-acetyl-β-D-glucosaminyl-1,6-β-D-galactosyl-1,4-N-acetyl-D-glucosaminyl-[glycoprotein] <=> UDP-N-acetyl-alpha-D-glucosamine(2-) + β-D-galactosyl-1,4-N-acetyl-β-D-glucosaminyl-[glycoprotein]  (intracellular)
   Genes: MetaCyc_GCTT_3686_MONOMER

296. UDP-N-acetyl-D-glucosamine:undecaprenyl-phosphate N-acetyl-D-glucosamine phosphotransferase (MNXR39721_i), EC 2.7.8.33
   UDP-N-acetyl-alpha-D-glucosamine(2-) + ditrans,octacis-undecaprenyl phosphate <=> N-acetyl-D-glucosaminyldiphospho-ditrans,octacis-undecaprenol + UMP(2-)  (intracellular)

297. MNXR56888_i, EC 2.4.1.180
   H(+) + UDP + beta-D-ManNAcA-(1->4)-alpha-D-GlcNAc-1-diphospho-ditrans,octacis-undecaprenol <=> N-acetyl-D-glucosaminyldiphospho-ditrans,octacis-undecaprenol + UDP-N-acetyl-beta-D-mannosaminouronate  (intracellular)
   Genes: MetaCyc_GCTT_2000_MONOMER

298. MNXR64215_i, EC 1.1.1.-
   H2O + 2 NAD(+) + UDP-N-acetyl-alpha-D-mannosamine <=> 3 H(+) + 2 NADH(2-) + UDP-N-acetyl-beta-D-mannosaminouronate  (intracellular)
   Genes: MetaCyc_GCTT_4193_MONOMER

299. MNXR23953_i, EC 1.3.1.9
   H(+) + NADH(2-) + a trans tetradec-2-enoyl-[acp] <=> a myristoyl-[acp] + NAD(+)  (intracellular)

300. MNXR63797_i, EC 2.3.1.41
   H(+) + a myristoyl-[acp] + malonyl-CoA <=> CoA + CO(2) + a 3-oxo-palmitoyl-[acp]  (intracellular)
   Genes: MetaCyc_GCTT_1923_MONOMER or MetaCyc_GCTT_1927_MONOMER or MetaCyc_GCTT_3714_MONOMER or MetaCyc_GCTT_3716_MONOMER or MetaCyc_GCTT_4208_MONOMER

301. MNXR37885_i, EC 2.3.1.41
   CO(2) + a 3-oxo-palmitoyl-[acp] + holo-[acyl-carrier protein] <=> a myristoyl-[acp] + a malonyl-[acp]  (intracellular)

302. MNXR37202_i, EC 2.3.1.-
   (KDO)2-(palmitoleoyl-myristoyl)-lipid A + holo-[acyl-carrier protein] <=> a myristoyl-[acp] + (KDO)2-(palmitoleoyl)-lipid IVA  (intracellular)
   Genes: MetaCyc_GCTT_4291_MONOMER

303. MNXR62884_i, EC 6.2.1.20
   ATP + myristate + holo-[acyl-carrier protein] <=> diphosphate(3-) + AMP + a myristoyl-[acp]  (intracellular)

304. MNXR37201_i, EC 2.3.1.-
   holo-[acyl-carrier protein] + Kdo2-lipid A(6-) <=> (KDO)2-(lauroyl)-lipid IVA + a myristoyl-[acp]  (intracellular)
   Genes: MetaCyc_GCTT_4291_MONOMER

305. MNXR20434_i, EC 2.7.7.42
   ATP + a glutamine synthase <=> diphosphate(3-) + adenylyl-glutamine synthase  (intracellular)
   Genes: MetaCyc_GCTT_4171_MONOMER or MetaCyc_GCTT_1420_MONOMER

306. MNXR14612_i, EC 2.7.7.48, 2.7.7.6
   diphosphate(3-) + RNA <=> RNA + ribonucleoside triphosphate  (intracellular)
   Genes: MetaCyc_GCTT_105_MONOMER or MetaCyc_GCTT_106_MONOMER or MetaCyc_GCTT_140_MONOMER or MetaCyc_GCTT_2129_MONOMER or MetaCyc_GCTT_4150_MONOMER

307. MNXR61663_i, EC 3.1.27.3, 3.1.27.4
   RNA + H2O <=> a 3' phosphooligonucleotide + a 3'-phosphomononucleotide  (intracellular)
   Genes: MetaCyc_GCTT_1175_MONOMER

308. MNXR61660_i, EC 3.1.27.1, 3.1.27.5
   RNA + H2O <=> a 3' phosphooligonucleotide + nucleoside 3'-phosphate  (intracellular)
   Genes: MetaCyc_GCTT_3564_MONOMER

309. MNXR17217_i, EC 2.7.7.56, 2.7.7.8
   RNA + ribonucleoside diphosphate <=> RNA + phosphate  (intracellular)
   Genes: MetaCyc_GCTT_2133_MONOMER or MetaCyc_GCTT_1755_MONOMER

310. MNXR36946_i, EC 3.6.1.19
   H2O + ribonucleoside triphosphate <=> H(+) + diphosphate(3-) + a nucleoside monophosphate  (intracellular)
   Genes: MetaCyc_GCTT_1510_MONOMER or MetaCyc_GCTT_1782_MONOMER or MetaCyc_GCTT_4579_MONOMER or MetaCyc_GCTT_2134_MONOMER

311. MNXR61634_i, EC 3.1.11.1
   H2O + DNA <=> DNA + a nucleoside monophosphate  (intracellular)
   Genes: MetaCyc_GCTT_3629_MONOMER

312. MNXR37948_i, EC 3.1.11.-
   DNA <=> a nucleoside monophosphate  (intracellular)
   Genes: MetaCyc_GCTT_2259_MONOMER

313. 5'-ribonucleotide phosphohydrolase (MNXR36394_i), EC 3.1.3.31, 3.1.3.5
   H2O + a nucleoside monophosphate <=> ribonucleoside + phosphate  (intracellular)
   Genes: MetaCyc_GCTT_4237_MONOMER

314. MNXR37944_i, EC 3.1.13.1
   a tRNA precursor with a 5' extension and a long 3' trailer <=> a tRNA precursor with a 5' extension + a nucleoside monophosphate  (intracellular)
   Genes: MetaCyc_GCTT_399_MONOMER or MetaCyc_GCTT_1441_MONOMER

315. MNXR38001_i, EC 3.1.13.5
   a tRNA precursor with a 5' extension and a short 3' extension <=> a tRNA precursor with a 5' extension + a nucleoside monophosphate  (intracellular)

316. MNXR37999_i, EC 2.7.7.56
   ribonucleoside diphosphate + a tRNA precursor with a 5' extension <=> a tRNA precursor with a 5' extension and a short 3' extension + phosphate  (intracellular)
   Genes: MetaCyc_GCTT_2133_MONOMER

317. MNXR37998_i, EC 3.1.13.1
   a tRNA precursor with a 5' extension and a long 3' trailer <=> a tRNA precursor with a 5' extension and a short 3' extension + a nucleoside monophosphate  (intracellular)
   Genes: MetaCyc_GCTT_3564_MONOMER or MetaCyc_GCTT_399_MONOMER or MetaCyc_GCTT_1441_MONOMER

318. MNXR24313_i, EC 3.1.26.12
   a polycistronic tRNA precursor <=> a tRNA precursor with a 5' extension and a short 3' extension + a polycistronic tRNA precursor  (intracellular)
   Genes: MetaCyc_GCTT_3564_MONOMER or MetaCyc_GCTT_1885_MONOMER

319. MNXR19665_i, EC 3.1.26.5
   a tRNA precursor with a 5' extension and a short 3' extension <=> a single-stranded RNA + a tRNA precursor with a short 3' extension  (intracellular)
   Genes: MetaCyc_GCTT_3564_MONOMER or MetaCyc_GCTT_4338_MONOMER

320. MNXR19663_i, EC 3.1.26.3
   RNase III mRNA processing substrate <=> RNase III processing product mRNA + 2 a single-stranded RNA  (intracellular)
   Genes: MetaCyc_GCTT_3564_MONOMER or MetaCyc_GCTT_1936_MONOMER

321. MNXR24323_i, EC 3.1.26.12
   RNase G degradation substrate mRNA <=> 2 a single-stranded RNA  (intracellular)
   Genes: MetaCyc_GCTT_3564_MONOMER or MetaCyc_GCTT_1885_MONOMER

322. MNXR24322_i, EC 3.1.26.12
   5S rRNA + 2 a single-stranded RNA <=> 9S rRNA  (intracellular)
   Genes: MetaCyc_GCTT_3564_MONOMER or MetaCyc_GCTT_1885_MONOMER

323. MNXR24321_i, EC 3.1.26.12
   RNase E mRNA processing substrate <=> RNase E processing product mRNA + a single-stranded RNA  (intracellular)
   Genes: MetaCyc_GCTT_3564_MONOMER or MetaCyc_GCTT_1885_MONOMER

324. MNXR19661_i, EC 3.1.26.12
   RNase E degradation substrate mRNA <=> a single-stranded RNA  (intracellular)
   Genes: MetaCyc_GCTT_3564_MONOMER or MetaCyc_GCTT_1885_MONOMER

325. MNXR24308_i, EC 3.1.26.5
   a tRNA precursor with a 5' extension <=> a single-stranded RNA + an uncharged tRNA  (intracellular)
   Genes: MetaCyc_GCTT_3564_MONOMER or MetaCyc_GCTT_4338_MONOMER

326. MNXR38002_i, EC 3.1.13.5
   a tRNA precursor with a short 3' extension <=> an uncharged tRNA + a nucleoside monophosphate  (intracellular)

327. MNXR38000_i, EC 2.7.7.56
   ribonucleoside diphosphate + an uncharged tRNA <=> a tRNA precursor with a short 3' extension + phosphate  (intracellular)
   Genes: MetaCyc_GCTT_2133_MONOMER

328. MNXR38004_i, EC 3.1.13.1
   a nucleoside monophosphate <=> mutated tRNA  (intracellular)
   Genes: MetaCyc_GCTT_399_MONOMER or MetaCyc_GCTT_1441_MONOMER

329. MNXR36848_i, EC 3.1.13.1
   a nucleoside monophosphate <=> RNase II degradation substrate mRNA  (intracellular)
   Genes: MetaCyc_GCTT_3564_MONOMER or MetaCyc_GCTT_399_MONOMER or MetaCyc_GCTT_1441_MONOMER

330. MNXR61655_i, EC 3.1.26.4
   H2O + a RNA-DNA hybrid <=> DNA + a nucleoside monophosphate  (intracellular)
   Genes: MetaCyc_GCTT_2192_MONOMER or MetaCyc_GCTT_3416_MONOMER

331. 3',5'-Cyclic-nucleotide 5'-nucleotidohydrolase (MNXR35830_i), EC 3.1.4.17
   H(+) + a nucleoside monophosphate <=> a nucleoside 3',5'-cyclic phosphate + H2O  (intracellular)
   Genes: MetaCyc_GCTT_309_MONOMER or MetaCyc_GCTT_2541_MONOMER

332. MNXR61639_i, EC 3.1.13.3
   H2O + oligonucleotide <=> a nucleoside monophosphate  (intracellular)
   Genes: MetaCyc_GCTT_1434_MONOMER

333. MNXR36846_i, EC 3.1.11.2
   DNA <=> DNA + a nucleoside monophosphate  (intracellular)
   Genes: MetaCyc_GCTT_3115_MONOMER or MetaCyc_GCTT_4676_MONOMER

334. MNXR61637_i, EC 3.1.11.6
   H2O + single-stranded DNA <=> a single-stranded oligodeoxyribonucleotide + a nucleoside monophosphate  (intracellular)
   Genes: MetaCyc_GCTT_1166_MONOMER or MetaCyc_GCTT_3833_MONOMER

335. MNXR36856_i, EC 3.1.21.3
   ATP + DNA <=> ADP + a double stranded DNA with 5'-terminal phosphate + phosphate  (intracellular)
   Genes: MetaCyc_GCTT_4560_MONOMER

336. MNXR61938_i, EC 6.5.1.2
   DNA + NAD(+) + (deoxynucleotides)(m) <=> AMP + beta-nicotinamide D-ribonucleotide + (deoxynucleotides)(m)  (intracellular)
   Genes: MetaCyc_GCTT_2167_MONOMER

337. MNXR61937_i, EC 6.5.1.1
   diphosphate(3-) + AMP + deoxyribonucleotide <=> deoxyribonucleotide + ATP + (deoxynucleotides)(m)  (intracellular)
   Genes: MetaCyc_GCTT_2271_MONOMER or MetaCyc_GCTT_2278_MONOMER

338. MNXR36914_i, EC 3.2.2.23
   DNA + 2,6-diamino-5-formamido-4-hydroxypyrimidine <=> a DNA containing ring-opened 7-methylguanine + H2O  (intracellular)
   Genes: MetaCyc_GCTT_3915_MONOMER

339. Deoxynucleoside triphosphate:DNA deoxynucleotidyltransferase (MNXR59141_i), EC 2.7.7.31, 2.7.7.49, 2.7.7.7
   2'-deoxyribonucleoside triphosphate + DNA <=> diphosphate(3-) + DNA  (intracellular)
   Genes: MetaCyc_GCTT_2259_MONOMER or MetaCyc_GCTT_2_MONOMER or MetaCyc_GCTT_454_MONOMER or MetaCyc_GCTT_593_MONOMER or MetaCyc_GCTT_1449_MONOMER or MetaCyc_GCTT_2258_MONOMER or MetaCyc_GCTT_2383_MONOMER or MetaCyc_GCTT_2440_MONOMER or MetaCyc_GCTT_2600_MONOMER or MetaCyc_GCTT_3415_MONOMER or MetaCyc_GCTT_3571_MONOMER or MetaCyc_GCTT_3681_MONOMER

340. MNXR54932_i, EC 6.2.1.20
   ATP + laurate + holo-[acyl-carrier protein] <=> diphosphate(3-) + AMP + a dodecanoyl-[acp]  (intracellular)
   Genes: MetaCyc_GCTT_3302_MONOMER

341. MNXR23952_i, EC 1.3.1.9
   H(+) + NADH(2-) + a trans dodec-2-enoyl-[acp] <=> a dodecanoyl-[acp] + NAD(+)  (intracellular)

342. MNXR23934_i, EC 1.3.1.9
   H(+) + NADH(2-) + a trans-octadec-2-enoyl-[acp] <=> a stearoyl-[acp] + NAD(+)  (intracellular)

343. MNXR62886_i, EC 6.2.1.20
   stearate + ATP + holo-[acyl-carrier protein] <=> diphosphate(3-) + AMP + a stearoyl-[acp]  (intracellular)

344. MNXR62451_i, EC 1.2.1.80
   H(+) + NADPH + a stearoyl-[acp] <=> octadecanal + NADP(+) + holo-[acyl-carrier protein]  (intracellular)

345. MNXR37315_i, EC 2.3.1.41
   a 3-oxo-cis-Δ7-tetradecenoyl-[acp] + CO(2) + holo-[acyl-carrier protein] <=> a cis-Δ5-dodecenoyl-[acp] + a malonyl-[acp]  (intracellular)
   Genes: MetaCyc_GCTT_1923_MONOMER or MetaCyc_GCTT_1927_MONOMER or MetaCyc_GCTT_3714_MONOMER or MetaCyc_GCTT_3716_MONOMER or MetaCyc_GCTT_4208_MONOMER

346. MNXR24132_i, EC 1.3.1.10
   H(+) + a trans-Δ3-cis-Δ5-dodecenoyl-[acp] + NADPH <=> a cis-Δ5-dodecenoyl-[acp] + NADP(+)  (intracellular)

347. MNXR24381_i, EC 1.3.1.-
   a (1'-hydroxy-3',5'-dioxo-2'-(3''-oxobutanoyl)cyclohexyl)-3,5-dioxohexanethioate-[PKS-acp] + NADPH <=> a (1',5'-dihydroxy-3'-oxo-2'-(3''-oxobutanoyl)cyclohexyl)-3,5-dioxohexanethioate-[PKS-acp] + NADP(+)  (intracellular)
   Genes: MetaCyc_GCTT_300_MONOMER

348. MNXR63284_i, EC 1.1.1.36
   H(+) + NADPH + acetoacetyl-CoA <=> (R)-3-hydroxybutanoyl-CoA(4-) + NADP(+)  (intracellular)
   Genes: MetaCyc_GCTT_2998_MONOMER

349. MNXR62894_i, EC 1.1.1.36
   H(+) + 3-oxo-fatty acyl-CoA(4-) + NADPH <=> NADP(+) + a (3R)-3-hydroxyacyl-CoA  (intracellular)
   Genes: MetaCyc_GCTT_2998_MONOMER

350. MNXR20609_i, EC 5.1.2.3
   a (3R)-3-hydroxyacyl-CoA <=> a (3S)-3-hydroxyacyl-CoA  (intracellular)
   Genes: MetaCyc_GCTT_4132_MONOMER

351. MNXR20333_i, EC 4.2.1.17, 4.2.1.74
   H2O + a trans-2-enoyl-CoA <=> a (3S)-3-hydroxyacyl-CoA  (intracellular)
   Genes: MetaCyc_GCTT_4136_MONOMER or MetaCyc_GCTT_257_MONOMER or MetaCyc_GCTT_325_MONOMER or MetaCyc_GCTT_823_MONOMER or MetaCyc_GCTT_2549_MONOMER or MetaCyc_GCTT_3076_MONOMER or MetaCyc_GCTT_3774_MONOMER or MetaCyc_GCTT_3886_MONOMER or MetaCyc_GCTT_4006_MONOMER or MetaCyc_GCTT_4131_MONOMER

352. MNXR61444_i, EC 1.1.1.211, 1.1.1.35
   H(+) + NADH(2-) + 3-oxo-fatty acyl-CoA(4-) <=> a (3S)-3-hydroxyacyl-CoA + NAD(+)  (intracellular)
   Genes: MetaCyc_GCTT_255_MONOMER or MetaCyc_GCTT_925_MONOMER or MetaCyc_GCTT_1173_MONOMER or MetaCyc_GCTT_3315_MONOMER or MetaCyc_GCTT_4009_MONOMER or MetaCyc_GCTT_4132_MONOMER or MetaCyc_GCTT_4529_MONOMER

353. MNXR23949_i, EC 1.3.1.9
   H(+) + NADH(2-) + a trans hex-2-enoyl-[acp] <=> a hexanoyl-[acp] + NAD(+)  (intracellular)

354. MNXR63793_i, EC 2.3.1.41
   H(+) + a hexanoyl-[acp] + malonyl-CoA <=> CoA + CO(2) + a 3-oxo-octanoyl-[acp]  (intracellular)
   Genes: MetaCyc_GCTT_1923_MONOMER or MetaCyc_GCTT_1927_MONOMER or MetaCyc_GCTT_3714_MONOMER or MetaCyc_GCTT_3716_MONOMER or MetaCyc_GCTT_4208_MONOMER

355. MNXR23868_i, EC 1.1.1.100
   H(+) + NADPH + a 3-oxo-octanoyl-[acp] <=> a (R)-3-hydroxyoctanoyl-[acp] + NADP(+)  (intracellular)
   Genes: MetaCyc_GCTT_1058_MONOMER

356. MNXR20007_i, EC 4.2.1.59
   H2O + a trans oct-2-enoyl-[acp] <=> a (R)-3-hydroxyoctanoyl-[acp]  (intracellular)

357. MNXR62624_i, EC 1.1.1.36
   H(+) + β-ketovaleryl-CoA + NADPH <=> (R)-3-hydroxyvaleryl-CoA + NADP(+)  (intracellular)

358. MNXR62701_i
   H(+) + NADPH + selenodiglutathione(2-) <=> H(+) + NADP(+) + glutathione + glutathioselenol(1-)  (intracellular)

359. MNXR62703_i
   H(+) + NADPH + glutathioselenol(1-) <=> NADP(+) + glutathione + hydrogen selenide  (intracellular)

360. MNXR24790_i
   elemental sulfur + glutathione <=> S-sulfanylglutathionate(1-)  (intracellular)

361. MNXR24786_i
   6 H(+) + 4 Fe(2+) + glutathione + HSO(3)(-) <=> H(+) + 4 Fe(3+) + 3 H2O + S-sulfanylglutathionate(1-)  (intracellular)

362. MNXR23095_i
   glutathione + intracellular S0 <=> S-sulfanylglutathionate(1-)  (intracellular)

363. MNXR37333_i
   2 H(+) + 2 S-sulfanylglutathionate(1-) <=> bisorganyltrisulfane + hydrogen sulfide  (intracellular)

364. MNXR37768_i, EC 2.8.1.3
   H(+) + HSO(3)(-) + hydrogen sulfide + organic disulfide <=> trioxidosulfanidosulfate(1-) + 2 holo-[acyl-carrier protein]  (intracellular)
   Genes: MetaCyc_GCTT_1319_MONOMER

365. MNXR64009_i, EC 2.3.1.41
   a cis-delta17-C36:1-[acp] + a malonyl-[acp] <=> a cis-delta19-3-oxo-C38:1-[acp] + CO(2) + holo-[acyl-carrier protein]  (intracellular)
   Genes: MetaCyc_GCTT_1923_MONOMER or MetaCyc_GCTT_1927_MONOMER or MetaCyc_GCTT_3714_MONOMER or MetaCyc_GCTT_3716_MONOMER or MetaCyc_GCTT_4208_MONOMER

366. MNXR64012_i, EC 1.1.1.100
   H(+) + a cis-delta19-3-oxo-C38:1-[acp] + NADPH <=> a cis-delta19-3-hydroxyC38:1-[acp] + NADP(+)  (intracellular)
   Genes: MetaCyc_GCTT_1058_MONOMER

367. MNXR27149_i, EC 1.1.1.-
   H(+) + 3-keto-beta-D-galactose + NADPH <=> beta-D-galactose + NADP(+)  (intracellular)

368. MNXR22118_i, EC 3.2.1.23
   2 H2O + XLLG xyloglucan oligosaccharide <=> 2 beta-D-galactose + XXXG xyloglucan oligosaccharide  (intracellular)
   Genes: MetaCyc_GCTT_273_MONOMER

369. MNXR22117_i, EC 3.2.1.23
   H2O + XLXG xyloglucan oligosaccharide <=> beta-D-galactose + XXXG xyloglucan oligosaccharide  (intracellular)
   Genes: MetaCyc_GCTT_273_MONOMER

370. MNXR8754_i, EC 5.1.3.3, 5.1.3.-
   beta-D-galactose <=> alpha-D-galactose  (intracellular)
   Genes: MetaCyc_GCTT_1032_MONOMER or MetaCyc_GCTT_1470_MONOMER or MetaCyc_GCTT_4492_MONOMER

371. MNXR20373_i, EC 2.7.1.6
   H(+) + alpha-D-galactose 1-phosphate(2-) + ADP <=> ATP + alpha-D-galactose  (intracellular)
   Genes: MetaCyc_GCTT_4413_MONOMER

372. MNXR20971_i, EC 1.3.1.10
   H(+) + a trans-Δ3-cis-Δ9-hexadecenoyl-[acp] + NADPH <=> NADP(+) + a palmitoleoyl-[acp]  (intracellular)

373. MNXR37888_i, EC 3.1.2.14
   H2O + a palmitoleoyl-[acp] <=> H(+) + holo-[acyl-carrier protein] + palmitoleate  (intracellular)

374. MNXR64020_i, EC 2.3.1.41
   a cis-delta11-3-oxo-C30:1-[acp] + CO(2) + holo-[acyl-carrier protein] <=> a cis-delta9-C28:1-[acp] + a malonyl-[acp]  (intracellular)
   Genes: MetaCyc_GCTT_1923_MONOMER or MetaCyc_GCTT_1927_MONOMER or MetaCyc_GCTT_3714_MONOMER or MetaCyc_GCTT_3716_MONOMER or MetaCyc_GCTT_4208_MONOMER

375. MNXR64045_i, EC 2.3.1.41
   a cis-delta5-C24:1-[acp] + a malonyl-[acp] <=> a cis-delta7-3-oxo-C26:1-[acp] + CO(2) + holo-[acyl-carrier protein]  (intracellular)
   Genes: MetaCyc_GCTT_1923_MONOMER or MetaCyc_GCTT_1927_MONOMER or MetaCyc_GCTT_3714_MONOMER or MetaCyc_GCTT_3716_MONOMER or MetaCyc_GCTT_4208_MONOMER

376. MNXR64052_i, EC 1.1.1.100
   H(+) + a cis-delta7-3-oxo-C26:1-[acp] + NADPH <=> a cis-delta7-3-hydroxyC26:1-[acp] + NADP(+)  (intracellular)
   Genes: MetaCyc_GCTT_1058_MONOMER

377. MNXR22623_i, EC 1.14.13.124
   2 H(+) + 2 dioxygen + 2 NADPH + L-phenylalanine <=> CO(2) + 3 H2O + N-benzylformamide + 2 NADP(+)  (intracellular)

378. MNXR21898_i
   H(+) + N,N-dihydroxy-L-phenylalaninate <=> CO(2) + H2O + N-benzylformamide  (intracellular)

379. MNXR21897_i
   N-benzylformamide <=> (Z)-phenylacetaldoxime  (intracellular)

380. MNXR63068_i
   H(+) + 2 H2O + (Z)-phenylacetaldoxime <=> NH4(+) + hydrogen peroxide + phenylacetaldehyde  (intracellular)

381. MNXR20390_i, EC 2.1.2.10
   a [glycine-cleavage complex H protein] N6-aminomethyldihydrolipoyl-L-lysine + (6S)-5,6,7,8-tetrahydrofolate <=> a [glycine-cleavage complex H protein] N6-dihydrolipoyl-L-lysine + NH4(+) + (6R)-5,10-methylenetetrahydrofolate  (intracellular)

382. MNXR23378_i, EC 1.8.1.4
   H(+) + NADH(2-) + a [glycine-cleavage complex H protein] N6-lipoyl-L-lysine <=> a [glycine-cleavage complex H protein] N6-dihydrolipoyl-L-lysine + NAD(+)  (intracellular)

383. MNXR5375_i, EC 1.1.1.9
   H(+) + NADH(2-) + D-xylulose <=> xylitol + NAD(+)  (intracellular)
   Genes: MetaCyc_GCTT_3396_MONOMER

384. RXN-13909
   q-10-formyldihydrofolate: C20H19N7O7 + NADH(2-) + H(+) <=> 10-formyltetrahydrofolate(2-) + NAD(+)  (intracellular)
   Genes: MetaCyc_GCTT_2508_MONOMER

385. MNXR62026_i, EC 2.1.2.9
   (6S)-5,6,7,8-tetrahydrofolate + N-formylmethionyl-tRNA(fMet) <=> 10-formyltetrahydrofolate(2-) + L-methionyl-tRNA(fMet)  (intracellular)
   Genes: MetaCyc_GCTT_2086_MONOMER or MetaCyc_GCTT_4351_MONOMER

386. R04049 (MNXR1516_i), EC 1.1.1.125
   H(+) + NADH(2-) + 3-dehydro-2-deoxy-D-gluconate <=> 2-deoxy-D-gluconate + NAD(+)  (intracellular)
   Genes: MetaCyc_GCTT_1041_MONOMER or MetaCyc_GCTT_1067_MONOMER or MetaCyc_GCTT_1311_MONOMER

387. MNXR20900_i, EC 1.14.12.13
   H(+) + NADH(2-) + 2-bromobenzoate + dioxygen <=> CO(2) + catechol + NAD(+) + bromide  (intracellular)
   Genes: MetaCyc_GCTT_1308_MONOMER or MetaCyc_GCTT_1309_MONOMER or MetaCyc_GCTT_1310_MONOMER

388. MNXR20899_i, EC 1.14.12.13
   H(+) + NADH(2-) + dioxygen + 2-fluorobenzoate <=> CO(2) + catechol + NAD(+) + fluoride  (intracellular)
   Genes: MetaCyc_GCTT_1308_MONOMER or MetaCyc_GCTT_1309_MONOMER or MetaCyc_GCTT_1310_MONOMER

389. MNXR63176_i, EC 1.14.12.13
   H(+) + NADH(2-) + dioxygen + 2-halobenzoate <=> CO(2) + catechol + halide + NAD(+)  (intracellular)
   Genes: MetaCyc_GCTT_1308_MONOMER or MetaCyc_GCTT_1309_MONOMER or MetaCyc_GCTT_1310_MONOMER

390. MNXR61477_i, EC 3.8.1.10, 3.8.1.2
   H2O + an (S)-2-haloacid <=> (R)-2-hydroxyacid + halide  (intracellular)
   Genes: MetaCyc_GCTT_1129_MONOMER

391. MNXR20901_i, EC 1.14.12.13
   H(+) + NADH(2-) + 2-iodobenzoate + dioxygen <=> CO(2) + iodide + catechol + NAD(+)  (intracellular)

392. MNXR64034_i, EC 2.3.1.41
   a cis-delta11-C30:1-[acp] + a malonyl-[acp] <=> a cis-delta13-3-oxo-C32:1-[acp] + CO(2) + holo-[acyl-carrier protein]  (intracellular)
   Genes: MetaCyc_GCTT_1923_MONOMER or MetaCyc_GCTT_1927_MONOMER or MetaCyc_GCTT_3714_MONOMER or MetaCyc_GCTT_3716_MONOMER or MetaCyc_GCTT_4208_MONOMER

393. MNXR64039_i, EC 1.1.1.100
   H(+) + a cis-delta13-3-oxo-C32:1-[acp] + NADPH <=> a cis-delta13-3-hydroxyC32:1-[acp] + NADP(+)  (intracellular)
   Genes: MetaCyc_GCTT_1058_MONOMER

394. MNXR13501_i, EC 1.1.1.-, 1.1.1.1, 1.1.1.90
   H(+) + phenylacetaldehyde + NADPH <=> 2-phenylethanol + NADP(+)  (intracellular)

395. MNXR23894_i
   H(+) + a cis-vaccen-2-enoyl-[acp] + NADPH <=> a cis-vaccenoyl-[acp] + NADP(+)  (intracellular)

396. MNXR37890_i, EC 3.1.2.14
   H(+) + cis-vaccenate + holo-[acyl-carrier protein] <=> a cis-vaccenoyl-[acp] + H2O  (intracellular)

397. MNXR3146_i, EC 1.1.1.86
   H(+) + (S)-2-hydroxy-2-ethyl-3-oxobutanoate + NADPH <=> (2R,3R)-2,3-dihydroxy-3-methylpentanoate + NADP(+)  (intracellular)
   Genes: MetaCyc_GCTT_1737_MONOMER or MetaCyc_GCTT_3806_MONOMER

398. MNXR62989_i, EC 1.1.1.100
   H(+) + NADPH + 3-oxo-docosapentaenoyl-CoA <=> NADP(+) + 3-hydroxy-docosapentaenoyl-CoA  (intracellular)
   Genes: MetaCyc_GCTT_1058_MONOMER or MetaCyc_GCTT_511_MONOMER or MetaCyc_GCTT_584_MONOMER or MetaCyc_GCTT_1109_MONOMER or MetaCyc_GCTT_1263_MONOMER or MetaCyc_GCTT_1348_MONOMER or MetaCyc_GCTT_1925_MONOMER or MetaCyc_GCTT_2554_MONOMER or MetaCyc_GCTT_2803_MONOMER or MetaCyc_GCTT_3497_MONOMER or MetaCyc_GCTT_3715_MONOMER or MetaCyc_GCTT_3816_MONOMER or MetaCyc_GCTT_4463_MONOMER

399. MNXR23861_i, EC 1.1.1.100
   H(+) + NADPH + an acetoacetyl-[acp] <=> NADP(+) + a (R)-3-hydroxybutanoyl-[acp]  (intracellular)
   Genes: MetaCyc_GCTT_1058_MONOMER or MetaCyc_GCTT_511_MONOMER or MetaCyc_GCTT_584_MONOMER or MetaCyc_GCTT_1109_MONOMER or MetaCyc_GCTT_1263_MONOMER or MetaCyc_GCTT_1348_MONOMER or MetaCyc_GCTT_1925_MONOMER or MetaCyc_GCTT_2554_MONOMER or MetaCyc_GCTT_2803_MONOMER or MetaCyc_GCTT_3497_MONOMER or MetaCyc_GCTT_3715_MONOMER or MetaCyc_GCTT_3816_MONOMER or MetaCyc_GCTT_4463_MONOMER

400. MNXR20006_i, EC 4.2.1.59
   H2O + a crotonyl-[acp] <=> a (R)-3-hydroxybutanoyl-[acp]  (intracellular)

401. MNXR62733_i, EC 1.1.1.100
   H(+) + NADPH + 3-oxo-eicosatrienoyl-CoA <=> NADP(+) + 3-hydroxy-eicosatrienoyl-CoA  (intracellular)
   Genes: MetaCyc_GCTT_1058_MONOMER or MetaCyc_GCTT_511_MONOMER or MetaCyc_GCTT_584_MONOMER or MetaCyc_GCTT_1109_MONOMER or MetaCyc_GCTT_1263_MONOMER or MetaCyc_GCTT_1348_MONOMER or MetaCyc_GCTT_1925_MONOMER or MetaCyc_GCTT_2554_MONOMER or MetaCyc_GCTT_2803_MONOMER or MetaCyc_GCTT_3497_MONOMER or MetaCyc_GCTT_3715_MONOMER or MetaCyc_GCTT_3816_MONOMER or MetaCyc_GCTT_4463_MONOMER